Pathway: Chloroalkane and chloroalkene degradation - Klebsiella pneumoniae subsp. pneumoniae MGH 78578 (serotype K52)
KEGG pathway kpn00625
Organism: Klebsiella pneumoniae subsp. pneumoniae MGH 78578 (serotype K52) (Prokaryotes > Bacteria > Enterobacteria > Klebsiella)
Genes are placed on KEGG's reference pathway by orthology. The organism may not use every step.
Class: Metabolism > Xenobiotics biodegradation and metabolism

Reactions
- trans-3-Chloro-2-propene-1-ol => trans-3-Chloroallyl aldehyde. trans-3-Chloro-2-propene-1-ol + NAD+ <=> trans-3-Chloroallyl aldehyde + NADH + H+ (R05233, EC 1.1.1.1). Catalysed by S-(hydroxymethyl)glutathione dehydrogenase / alcohol dehydrogenase: KPN_01952, KPN_pKPN5p08231, KPN_pKPN5p08257; acetaldehyde dehydrogenase / alcohol dehydrogenase: adhE (KPN_02199); alcohol dehydrogenase, propanol-preferring: adhP (KPN_01853); alcohol dehydrogenase: KPN_04206.
- cis-3-Chloro-2-propene-1-ol => cis-3-Chloroallyl aldehyde. cis-3-Chloro-2-propene-1-ol + NAD+ <=> cis-3-Chloroallyl aldehyde + NADH + H+ (R05234, EC 1.1.1.1). Catalysed by S-(hydroxymethyl)glutathione dehydrogenase / alcohol dehydrogenase: KPN_01952, KPN_pKPN5p08231, KPN_pKPN5p08257; acetaldehyde dehydrogenase / alcohol dehydrogenase: adhE; alcohol dehydrogenase, propanol-preferring: adhP; alcohol dehydrogenase: KPN_04206.
